RBA model of The Consensus Genome-Scale Metabolic Model of Yeast (SchubertP/DeleteriousGenes): Arachidonic acid metabolism
Organism: Saccharomyces cerevisiae S288C
6 reactions and 1 gene.

1. leukotriene A4 hydrolase, EC 3.3.2.6
   H2O + leukotriene A4 + rev efficiency LTA4H_enzyme <=> leukotriene B4 + fwd efficiency LTA4H_enzyme  (cytoplasm)
   Genes: LAP2
   Evidence: PMID 11601994

2. leukotriene A4 hydrolase, EC 3.3.2.6
   H2O + leukotriene A4 + rev efficiency r_0703_enzyme <=> (5S,6S)-di-HETE + fwd efficiency r_0703_enzyme  (cytoplasm)
   Genes: LAP2
   Evidence: PMID 11601994

3. leukotriene A4 hydrolase, EC 3.3.2.6
   H2O [nucleus] + leukotriene A4 [nucleus] + rev efficiency r_0704_enzyme [cytoplasm] <=> (5S,6S)-di-HETE [nucleus] + fwd efficiency r_0704_enzyme [cytoplasm]
   Genes: LAP2
   Evidence: PMID 11601994

4. leukotriene A4 hydrolase, EC 3.3.2.6
   H2O + leukotriene A4 + rev efficiency r_0705_enzyme <=> Delta(6)-trans,Delta(8)-cis-leukotriene B4 + fwd efficiency r_0705_enzyme  (cytoplasm)
   Genes: LAP2
   Evidence: PMID 11601994

5. leukotriene A4 hydrolase, EC 3.3.2.6
   H2O [nucleus] + leukotriene A4 [nucleus] + rev efficiency r_0706_enzyme [cytoplasm] <=> Delta(6)-trans,Delta(8)-cis-leukotriene B4 [nucleus] + fwd efficiency r_0706_enzyme [cytoplasm]
   Genes: LAP2
   Evidence: PMID 11601994

6. leukotriene A4 hydrolase, EC 3.3.2.6
   H2O [nucleus] + leukotriene A4 [nucleus] + rev efficiency r_0708_enzyme [cytoplasm] <=> leukotriene B4 [nucleus] + fwd efficiency r_0708_enzyme [cytoplasm]
   Genes: LAP2
   Evidence: PMID 11601994